One subsystem of AGORA 1.03 Parabacteroides johnsonii DSM 18315, a genome-scale metabolic model of Parabacteroides johnsonii DSM 18315: 7 reactions and 6 genes.

1. arabinotriose arabinosidase
   Arabinotriose + 2 H2O => 3 L-arabinose  (extracellular space)
   Genes: (537006.5.peg.1140 and 537006.5.peg.1141) or 537006.5.peg.994

2. Alpha-galactosidase (EC 3.2.1.22)
   H2O + mannotriose (beta-1,4) <=> D-Galactose + Melibiose  (cytosol)
   Genes: 537006.5.peg.1953 or 537006.5.peg.2387

3. a-galactosidase (stachyose)
   H2O + Stachyose <=> D-Galactose + Raffinose  (cytosol)
   Genes: 537006.5.peg.1953 or 537006.5.peg.2387

4. Raffinose galactohydrolase, EC 3.2.1, 3.2.1.22
   H2O + Raffinose => D-Galactose + Sucrose  (cytosol)
   Genes: 537006.5.peg.1953 or 537006.5.peg.2387

5. sucrose hydrolyzing enzyme, EC 2.4.1.10, 2.4.1.4, 2.4.1.9
   H2O + Sucrose => D-Fructose + D-glucose  (cytosol)

6. raffinose hydrolyzing enzyme, EC 3.2.1.26
   H2O + Raffinose => D-Fructose + Melibiose  (cytosol)
   Genes: 537006.5.peg.213

7. a-galactosidase (melibiose), EC 3.2.1.22
   H2O + Melibiose => D-Galactose + D-glucose  (cytosol)
   Genes: 537006.5.peg.1953 or 537006.5.peg.2387

Subsystem: Plant polysaccharide degradation